One subsystem of Paracoccus_denitrificans (SergioBordel/ModelParacoccus), a genome-scale metabolic model of Paracoccus denitrificans: 8 reactions and 7 genes.
The model file names no subsystems; reactions are grouped by the subsystem or pathway that their identifiers have in BiGG, VMH, KEGG or MetaCyc, so a group may be only a fragment of its pathway.

1. L-3-Aminobutyryl-CoA ammonia-lyase, EC 4.3.1.14
   L-3-Aminobutyryl-CoA ⇌ NH3 + H+ + Crotonyl-CoA  (cytosol_0)

2. Butanoyl-CoA:(acceptor) 2,3-oxidoreductase, EC 1.3.1.44, 1.3.8.1
   NADH + H+ + Crotonyl-CoA → NAD + Butyryl-CoA  (cytosol_0)
   Genes: 6666666.653812.peg.2991

3. rxn06515, EC 2.1.1.43, 2.1.1.59, 2.1.1.60
   S-Adenosyl-L-methionine + Protein lysine ⇌ S-Adenosyl-homocysteine + H+ + Protein N6-methyl-L-lysine  (cytosol_0)

4. S-Adenosyl-L-methionine:cytochrome-c-L-lysine N6-methyltransferase, EC 2.1.1.43, 2.1.1.59, 2.1.1.60
   S-Adenosyl-L-methionine + Protein N6,N6-dimethyl-L-lysine ⇌ S-Adenosyl-homocysteine + Protein N6,N6,N6-trimethyl-L-lysine  (cytosol_0)
   Genes: 6666666.653812.peg.2658

5. S-Adenosyl-L-methionine:cytochrome-c-L-lysine N6-methyltransferase, EC 2.1.1.43, 2.1.1.59, 2.1.1.60
   S-Adenosyl-L-methionine + Protein N6-methyl-L-lysine ⇌ S-Adenosyl-homocysteine + H+ + Protein N6,N6-dimethyl-L-lysine  (cytosol_0)
   Genes: 6666666.653812.peg.2658

6. N2 D 1 carboxylethyl L lysine NADP plus oxidoreductase L lysine forming, EC 1.5.1.16
   H2O + NADP + Lysopine ⇌ NADPH + Pyruvate + L-Lysine + H+  (cytosol_0)
   Genes: 6666666.653812.peg.2252 or 6666666.653812.peg.1231 or 6666666.653812.peg.5054

7. L-Lysine 2,3-aminomutase, EC 5.4.3.2
   L-Lysine ⇌ L-beta-Lysine  (cytosol_0)
   Genes: 6666666.653812.peg.1704

8. lysine racemase, EC 5.1.1.5, 5.1.1.9
   L-Lysine ⇌ D-Lysine  (cytosol_0)
   Genes: 6666666.653812.peg.203 or 6666666.653812.peg.203

Genes: 6666666.653812.peg.2658, 6666666.653812.peg.1704, 6666666.653812.peg.2252, 6666666.653812.peg.1231, 6666666.653812.peg.5054, 6666666.653812.peg.203, 6666666.653812.peg.2991

Subsystem: Lysine degradation